blankName (SysBioChalmers/Yarrowia_Multifactor): genome-scale metabolic model of Yarrowia lipolytica CLIB122
File ecJFYL07_pooled.xml in the GitHub repository SysBioChalmers/Yarrowia_Multifactor.

The model has 3964 reactions, 2583 metabolites and 905 genes. Metabolites by compartment: cytoplasm 1474, mitochondrion 283, extracellular 160, peroxisome 126, endoplasmic reticulum membrane 110, endoplasmic reticulum 87, lipid particle 86, Golgi 61, cell envelope 53, mitochondrial membrane 47, nucleus 45, vacuole 18, vacuolar membrane 17, Golgi membrane 16.

Subsystems (reactions, genes):
- Reactions with no subsystem: 1000, 894
- Transport, extracellular: 246, 0
- Transport, mitochondrion: 157, 0
- Exchange: 151, 1
- Purine metabolism: 134, 56
- Fatty acid degradation: 127, 16
- Transport, ER membrane: 108, 0
- Pyrimidine metabolism: 105, 31
- Sphingolipid metabolism: 89, 11
- Transport, ER to Golgi: 80, 0
- Inositol phosphate metabolism: 79, 27
- Transport, peroxisome: 74, 0
- Alkane metabolism: 71, 15
- Glycerophospholipid metabolism: 68, 28
- Transport, nucleus: 60, 0
- Transport, lipid particle: 56, 0
- Terpenoid backbone biosynthesis: 55, 9
- Steroid biosynthesis: 54, 18
- Fatty acid elongation: 48, 13
- Transport, ER membrane to lipid particle: 48, 0
- Arginine and proline metabolism: 47, 28
- Fatty acid metabolism: 44, 15
- Glycolysis/Gluconeogenesis: 42, 27
- Transport, envelope: 42, 0
- Glycerolipid metabolism: 41, 25
- Transport, ER: 40, 0
- Glycine, serine and threonine metabolism: 39, 23
- Phenylalanine, tyrosine and tryptophan biosynthesis: 38, 18
- Valine, leucine and isoleucine biosynthesis: 31, 13
- Glyoxylate and dicarboxylate metabolism: 30, 16
- One carbon pool by folate: 29, 11
- Aminoacyl-tRNA biosynthesis: 29, 26
- Nicotinate and nicotinamide metabolism: 28, 15
- Citrate cycle (TCA cycle): 27, 22
- Cysteine and methionine metabolism: 26, 19
- Fatty acid biosynthesis: 25, 9
- Transport, vacuole: 24, 3
- Pentose and glucuronate interconversions: 23, 14
- Amino sugar and nucleotide sugar metabolism: 22, 16
- Alanine, aspartate and glutamate metabolism: 22, 10
- Transport, ER membrane to cell envelope: 22, 0
- Pyruvate metabolism: 20, 15
- Model specific: 19, 0
- Pentose phosphate pathway: 18, 11
- Lysine biosynthesis: 18, 10
- Transport, mitochondrial membrane: 18, 0
- Folate biosynthesis: 17, 9
- Starch and sucrose metabolism: 17, 19
- Glutathione metabolism: 17, 11
- Glycosylphosphatidylinositol (GPI)-anchor biosynthesis: 16, 9
- Fructose and mannose metabolism: 16, 10
- Transport, vacuolar membrane: 14, 0
- Transport, ER membrane to vacuolar membrane: 14, 0
- Methane metabolism: 14, 12
- Porphyrin and chlorophyll metabolism: 13, 14
- Oxidative phosphorylation: 13, 41
- Tryptophan metabolism: 12, 8
- Pantothenate and CoA biosynthesis: 12, 11
- Transport, Golgi membrane: 12, 0
- Transport, mitochondrion to mitochondrial membrane: 12, 0
- Arachidonic acid metabolism: 12, 1
- Riboflavin metabolism: 11, 9
- Ubiquinone and other terpenoid-quinone biosynthesis: 11, 10
- Transport, Golgi: 10, 0
- N-Glycan biosynthesis: 10, 10
- Histidine metabolism: 10, 8
- Galactose metabolism: 9, 5
- Thiamine metabolism: 9, 4
- Transport, ER membrane to Golgi membrane: 9, 0
- Sulfur metabolism: 8, 10
- Transport, ER membrane to mitochondrial membrane: 8, 0
- Vitamin B6 metabolism: 7, 3
- Transport, ER to ER membrane: 7, 0
- Propanoate metabolism: 6, 5
- Biotin metabolism: 6, 3
- Valine, leucine and isoleucine degradation: 6, 6
- Nitrogen metabolism: 5, 0
- Synthesis and degradation of ketone bodies: 5, 2
- ATPase: 4, 14
- beta-Alanine metabolism: 4, 4
- Thioredoxin: 4, 5
- Exchange and demand reactions: 4, 0
- Lysine degradation: 4, 3
- Butanoate metabolism: 3, 3
- Phenylalanine metabolism: 3, 3
- Fatty acid desaturation: 2, 1
- Transport, ER membrane to nucleus: 2, 0
- C5-branched dibasic acid metabolism: 2, 2
- Carbon metabolism: 2, 1
- Transport between pe and c: 2, 0
- Taurine and hypotaurine metabolism: 1, 1
- Polyprenyl biosynthesis: 1, 1
- Transport, golgi: 1, 0
- Maintenance: 1, 1
- Diphtamide biosynthesis: 1, 1
- Cysteine and methionine metabolism, one carbon pool by folate: 1, 1

Biomass reaction biomass pseudoreaction: 21.2862 ATP + protein + lipids + carbohydrate + DNA + RNA + ion + 21.2862 H2O => 21.2862 H+_p+1 + biomass + 21.2862 ADP + 21.2862 phosphate